GCA_003315195.1 (dienerlab/2026_strain_course): tetrahydromonapterin biosynthesis
Organism: an organism or community that the file does not name
5 reactions and 1 gene.

1. GTP 7,8-8,9-dihydrolase, EC 3.5.4.16
   H2O + GTP -> 2 H+ + Formate + 7,8-Dihydroneopterin 3'-triphosphate  (cytosol)
   Genes: QNRV01000002_1_139
   KEGG R00424; MetaNetX MNXR100453

2. formamidopyrimidine nucleoside triphosphate amidohydrolase, EC 3.5.4.16
   H2O + Formamidopyrimidine nucleoside triphosphate <-> H+ + Formate + 2,5-Diaminopyrimidine nucleoside triphosphate  (cytosol)
   Genes: QNRV01000002_1_139
   MetaNetX MNXR105382

3. 2,5-Diaminopyrimidine nucleoside triphosphate mutase, EC 3.5.4.16
   2,5-Diaminopyrimidine nucleoside triphosphate <-> 2,5-Diamino-6-(5'-triphosphoryl-3',4'-trihydroxy-2'-oxopentyl)- amino-4-oxopyrimidine  (cytosol)
   Genes: QNRV01000002_1_139
   KEGG R05048; MetaNetX MNXR105383

4. 2-Amino-4-hydroxy-6-(erythro-1,2,3-trihydroxypropyl) dihydropteridine triphosphate hydrolase, EC 3.5.4.16
   2,5-Diamino-6-(5'-triphosphoryl-3',4'-trihydroxy-2'-oxopentyl)- amino-4-oxopyrimidine -> H2O + 7,8-Dihydroneopterin 3'-triphosphate  (cytosol)
   Genes: QNRV01000002_1_139
   KEGG R04639; MetaNetX MNXR105370

5. GTP 8,9-hydrolase, EC 3.5.4.16
   H2O + GTP -> H+ + Formamidopyrimidine nucleoside triphosphate  (cytosol)
   Genes: QNRV01000002_1_139
   MetaNetX MNXR105308